JX_bin_6_pep (JianfengLiu1/Biohydrogen_GEMs_iMeta): Citric Acid Cycle
Organism: an organism or community that the file does not name
5 reactions and 4 genes.
The model file names no subsystems; reactions are grouped by the subsystem or pathway that their identifiers have in BiGG, VMH, KEGG or MetaCyc, so a group may be only a fragment of its pathway.

1. 2-Oxogluterate dehydrogenase (AKGDH), EC 1.2.1.52, 1.2.4.2, 1.8.1.4, 2.3.1.61
   2-Oxoglutarate + Coenzyme A + Nicotinamide adenine dinucleotide → CO2 + Nicotinamide adenine dinucleotide - reduced + Succinyl-CoA  (cytosol)
   Genes: JX_bin_6_GM000578

2. Succinyl-CoA synthetase (ADP-forming) (SUCOAS), EC 6.2.1.5
   ATP + Coenzyme A + Succinate ⇌ ADP + Phosphate + Succinyl-CoA  (cytosol)

3. Fumarate reductase (FRD3), EC 1.3.99.1
   2-Demethylmenaquinol 8 + Fumarate → 2-Demethylmenaquinone 8 + Succinate  (cytosol)

4. Fumarase (FUM), EC 4.2.1.2
   Fumarate + H2O ⇌ L-Malate  (cytosol)
   Genes: JX_bin_6_GM000344 and JX_bin_6_GM001591

5. Malate dehydrogenase (MDH), EC 1.1.1.299, 1.1.1.37
   L-Malate + Nicotinamide adenine dinucleotide ⇌ H+ + Nicotinamide adenine dinucleotide - reduced + Oxaloacetate  (cytosol)
   Genes: JX_bin_6_GM000449